One subsystem of Path2Models BMID000000142237, a genome-scale metabolic model of Tetrapisispora phaffii (strain ATCC 24235 / CBS 4417 / NBRC 1672 / NRRL Y-8282 / UCD 70-5): 12 reactions and 11 genes.
The model assigns no subsystems; reactions are grouped by the KEGG pathway of their KEGG reaction, so a group may be only a fragment of its pathway. Arrows are two-way because the pipeline did not curate directions.

1. hexadecanoyl-CoA:NADP+ trans-2-oxidoreductase, EC 1.3.1.38, 1.3.1.8
   H(+) + (E)-hexadec-2-enoyl-CoA + NADPH <=> NADP(+) + palmitoyl-CoA  (intracellular)
   Genes: ETR1 [TPHA_0M00590] or POX1 [TPHA_0A05790]

2. trans-Tetradec-2-enoyl-CoA reductase, EC 1.3.1.38, 1.3.1.8
   H(+) + NADPH + trans-tetradec-2-enoyl-CoA <=> myristoyl-CoA(4-) + NADP(+)  (intracellular)
   Genes: ETR1 [TPHA_0M00590] or POX1 [TPHA_0A05790]

3. trans-Dodec-2-enoyl-CoA reductase, EC 1.3.1.38, 1.3.1.8
   H(+) + NADPH + trans-dodec-2-enoyl-CoA(4-) <=> lauroyl-CoA(4-) + NADP(+)  (intracellular)
   Genes: ETR1 [TPHA_0M00590] or POX1 [TPHA_0A05790]

4. trans-Dec-2-enoyl-CoA reductase, EC 1.3.1.38, 1.3.1.8
   H(+) + trans-dec-2-enoyl-CoA + NADPH <=> decanoyl-CoA + NADP(+)  (intracellular)
   Genes: ETR1 [TPHA_0M00590] or POX1 [TPHA_0A05790]

5. trans-Oct-2-enoyl-CoA reductase, EC 1.3.1.38, 1.3.1.8
   H(+) + NADPH + trans-oct-2-enoyl-CoA <=> octanoyl-CoA(4-) + NADP(+)  (intracellular)
   Genes: ETR1 [TPHA_0M00590] or POX1 [TPHA_0A05790]

6. trans-Hex-2-enoyl-CoA reductase, EC 1.3.1.38, 1.3.1.8
   H(+) + NADPH + trans-hex-2-enoyl-CoA <=> NADP(+) + hexanoyl-CoA  (intracellular)
   Genes: ETR1 [TPHA_0M00590] or POX1 [TPHA_0A05790]

7. (3R)-3-Hydroxyacyl-CoA:NADP+ oxidoreductase, EC 1.1.1.330, 1.1.1.36
   H(+) + NADPH + 3-oxo-fatty acyl-CoA <=> NADP(+) + (R)-3-hydroxyacyl-CoA  (intracellular)
   Genes: IFA38 [TPHA_0L01460]

8. acyl-CoA:NADP+ 2-oxidoreductase, EC 1.3.1.37, 1.3.1.38, 1.3.1.8, 1.3.1.93
   H(+) + trans-2,3-didehydroacyl-CoA + NADPH <=> acyl-CoA + NADP(+)  (intracellular)
   Genes: TSC13 [TPHA_0A04340] or ETR1 [TPHA_0M00590]

9. acyl-CoA:malonyl-CoA C-acyltransferase (decarboxylating), EC 2.3.1.199
   CoA + CO(2) + 3-oxo-fatty acyl-CoA <=> malonyl-CoA(5-) + acyl-CoA  (intracellular)
   Genes: TPHA0A02570 [TPHA_0A02570] or ELO3 [TPHA_0B02400]

10. Palmitoyl-CoA hydrolase, EC 3.1.2.2, 3.1.2.22
   H2O + palmitoyl-CoA <=> H(+) + palmitate + CoA  (intracellular)
   Genes: FAA2 [TPHA_0C01540] or TPHA0G01090 [TPHA_0G01090] or TPHA0I00610 [TPHA_0I00610]

11. (3S)-3-Hydroxyacyl-CoA hydro-lyase, EC 4.2.1.134, 4.2.1.17, 4.2.1.74
   H2O + trans-2,3-didehydroacyl-CoA <=> (S)-3-hydroxyacyl-CoA  (intracellular)
   Genes: PHS1 [TPHA_0B01300]

12. butanoyl-CoA:acetyl-CoA C-butanoyltransferase, EC 2.3.1.155, 2.3.1.16, 2.3.1.9
   CoA + 3-oxohexanoyl-CoA <=> acetyl-CoA(4-) + butanoyl-CoA  (intracellular)
   Genes: ERG10 [TPHA_0C01800]

Subsystem: Fatty acid elongation